Results_151012_glucose_0.25_iMM904_NADcorrected_1127_FTHFLm_YPD_g_m_n_c (tlawrence3/Tasmanian-Devil): Citric Acid Cycle
Organism: Saccharomyces cerevisiae S288C
7 reactions and 10 genes.
The model file names no subsystems; reactions are grouped by the subsystem or pathway that their identifiers have in BiGG, VMH, KEGG or MetaCyc, so a group may be only a fragment of its pathway.

1. Citrate synthase (R_CSm), EC 2.3.3.1, 2.3.3.16, 2.3.3.3
   Acetyl_CoA + Oxaloacetate -> Citrate + Coenzyme_A  (mitochondrion)
   Genes: CIT1 or CIT3

2. Aconitate hydratase (R_ACONTm), EC 4.2.1.3
   Citrate <-> Isocitrate  (mitochondrion)
   Genes: ACO1 or ACO2

3. Isocitrate dehydrogenase  NADP (R_ICDHym), EC 1.1.1.42
   Isocitrate -> 2_Oxoglutarate + CO2  (mitochondrion)
   Genes: IDP1

4. Succinate  CoA ligase  ADP forming (R_SUCOASm), EC 6.2.1.5
   Coenzyme_A + Succinate <-> Succinyl_CoA  (mitochondrion)
   Genes: LSC2 and LSC1

5. Fumarase (R_FUM), EC 4.2.1.2
   Fumarate <-> L_Malate  (cytosol)
   Genes: FUM1

6. Malate dehydrogenase (R_MDH), EC 1.1.1.299, 1.1.1.37
   L_Malate <-> Oxaloacetate  (cytosol)
   Genes: MDH2

7. R_ICDHy
   Isocitrate -> 2_Oxoglutarate + CO2  (cytosol)
   Genes: IDP2

Genes: ACO1, ACO2, CIT1, CIT3, FUM1, IDP2, IDP1, MDH2, LSC2, LSC1